Tropane, piperidine and pyridine alkaloid biosynthesis in Agrobacterium tumefaciens (strain C58 / ATCC 33970)
Subsystem of Path2Models BMID000000140765, a genome-scale metabolic model of Agrobacterium tumefaciens (strain C58 / ATCC 33970). It holds 3 reactions and 5 genes.
The model assigns no subsystems; reactions are grouped by the KEGG pathway of their KEGG reaction, so a group may be only a fragment of its pathway. Arrows are two-way because the pipeline did not curate directions.

- 2-oxoglutarate + L-phenylalanine ⇌ keto-phenylpyruvate + L-glutamate in the intracellular. L-Phenylalanine:2-oxoglutarate aminotransferase (EC 2.6.1.1, 2.6.1.24, 2.6.1.42, 2.6.1.5, 2.6.1.57, 2.6.1.58, 2.6.1.60, 2.6.1.7, 2.6.1.9), encoded by ATU_RS05025 or hisC or ATU_RS10725 or ATU_RS20020.
- pyruvate + L-phenylalanine ⇌ keto-phenylpyruvate + L-alanine zwitterion in the intracellular. L-phenylalanine:pyruvate aminotransferase (EC 2.6.1.58), encoded by ATU_RS05025 or ATU_RS10725 or hisC or ATU_RS20020.
- NH4(+) + sym-homospermidinium(3+) ⇌ 2 putrescine in the intracellular. putrescine:putrescine 4-aminobutyltransferase (ammonia-forming) (EC 2.5.1.44), encoded by ATU_RS17520.

Genes: ATU_RS05025, hisC, ATU_RS10725, ATU_RS20020, ATU_RS17520